Glyoxylate Metabolism in Lactiplantibacillus plantarum WCFS1
Subsystem of MD3 (SystemsBioinformatics/pub-data), a genome-scale metabolic model of Lactiplantibacillus plantarum WCFS1. It holds 5 reactions and 2 genes.

1. Phosphoglycolate phosphatase (PGLYCP), EC 3.1.3.18
   2-Phosphoglycolate + H2O => Glycolate + Phosphate  (cytosol)
   Genes: lp_3544 [lp_3544_SA_RS02995]

2. Glycolate oxidase (GLYCTO1), EC 1.1.3.15
   Glycolate + O2 => Glyoxylate + Hydrogen peroxide  (cytosol)
   Genes: lp_0291 [lp_0291_Rv1257c]

3. Glycolate oxidase (GLYCTO3)
   Glycolate + Menaquinone 8 => Glyoxylate + Menaquinol 8  (cytosol)
   Genes: lp_0291 [lp_0291_Rv1257c]

4. Glycolate oxidase (GLYCTO4)
   2-Demethylmenaquinone 8 + Glycolate => 2-Demethylmenaquinol 8 + Glyoxylate  (cytosol)
   Genes: lp_0291 [lp_0291_Rv1257c]

5. Glycolate oxidase (GLYCTO2)
   Glycolate + Ubiquinone-8 => Glyoxylate + Ubiquinol-8  (cytosol)
   Genes: lp_0291 [lp_0291_Rv1257c]

Genes: lp_0291, lp_3544